One subsystem of Path2Models BMID000000141796, a genome-scale metabolic model of Desulfococcus oleovorans (strain DSM 6200 / Hxd3): 3 reactions and 6 genes.
The model assigns no subsystems; reactions are grouped by the KEGG pathway of their KEGG reaction, so a group may be only a fragment of its pathway. Arrows are two-way because the pipeline did not curate directions.

1. 5,10-Methylenetetrahydrofolate:glycine hydroxymethyltransferase, EC 2.1.2.1
   (6R)-5,10-methylenetetrahydrofolate + H2O + glycine ⇌ L-serine + (6S)-5,6,7,8-tetrahydrofolate  (intracellular)
   Genes: Dole_2082 or MetaCyc_GHF3_2111_MONOMER

2. L-aspartate:ammonia ligase (AMP-forming), EC 6.3.1.1, 6.3.5.4
   H(+) + diphosphate(3-) + AMP + L-asparagine zwitterion ⇌ NH4(+) + ATP + L-aspartate(1-)  (intracellular)
   Genes: Dole_1107 or Dole_1462 or MetaCyc_GHF3_1127_MONOMER or MetaCyc_GHF3_1485_MONOMER

3. L-Asparagine amidohydrolase, EC 3.5.1.1, 3.5.1.38, 3.5.5.4
   NH4(+) + L-aspartate(1-) ⇌ L-asparagine zwitterion + H2O  (intracellular)
   Genes: Dole_1107 or Dole_1462

Subsystem: Cyanoamino acid metabolism